guanine and guanosine salvage in an organism or community that the file does not name
Subsystem of Cecum.out.p_ctg.gfa.seq.fa.len.circular.fa.120 (ParkinsonLab/ChickenGIT_modeling), a genome-scale metabolic model of an organism or community that the file does not name. It holds 11 reactions and 2 genes.

- Phosphate + Adenosine <=> Ribose 1-phosphate + Adenine in the cytosol. Adenosine:phosphate alpha-D-ribosyltransferase (EC 2.4.2.1), encoded by Cecum_out_p_ctg_gfa_seq_fa_len_circular__963538_964224. KEGG R01561; MetaNetX MNXR103343.
- Phosphate + Deoxyadenosine <=> Adenine + deoxyribose-1-phosphate in the cytosol. Deoxyadenosine:orthophosphate ribosyltransferase (EC 2.4.2.1), encoded by Cecum_out_p_ctg_gfa_seq_fa_len_circular__963538_964224. KEGG R02557; MetaNetX MNXR103344.
- Phosphate + Deoxyguanosine <=> deoxyribose-1-phosphate + Guanine in the cytosol. Deoxyguanosine:orthophosphate ribosyltransferase (EC 2.4.2.2, 2.4.2.4), encoded by Cecum_out_p_ctg_gfa_seq_fa_len_circular__963538_964224 or Cecum_out_p_ctg_gfa_seq_fa_len_circular__965833_967020. KEGG R01969; MetaNetX MNXR103346.
- Phosphate + Guanosine <=> Ribose 1-phosphate + Guanine in the cytosol. guanosine:phosphate alpha-D-ribosyltransferase (EC 2.4.2.1), encoded by Cecum_out_p_ctg_gfa_seq_fa_len_circular__963538_964224. KEGG R02147; MetaNetX MNXR103345.
- Phosphate + Inosine <=> Ribose 1-phosphate + HYXN in the cytosol. inosine:phosphate alpha-D-ribosyltransferase (EC 2.4.2.1), encoded by Cecum_out_p_ctg_gfa_seq_fa_len_circular__963538_964224. KEGG R01863; MetaNetX MNXR103347.
- Phosphate + Deoxyinosine <=> deoxyribose-1-phosphate + HYXN in the cytosol. Deoxyinosine:orthophosphate ribosyltransferase (EC 2.4.2.2, 2.4.2.4), encoded by Cecum_out_p_ctg_gfa_seq_fa_len_circular__963538_964224 or Cecum_out_p_ctg_gfa_seq_fa_len_circular__965833_967020. KEGG R02748; MetaNetX MNXR103348.
- Phosphate + Deoxyuridine <=> Uracil + deoxyribose-1-phosphate in the cytosol. deoxyuridine:orthophosphate 2-deoxy-D-ribosyltransferase (EC 2.4.2.2, 2.4.2.4), encoded by Cecum_out_p_ctg_gfa_seq_fa_len_circular__963538_964224 or Cecum_out_p_ctg_gfa_seq_fa_len_circular__965833_967020. KEGG R02484; MetaNetX MNXR97818.
- Phosphate + Nebularine <=> Ribose 1-phosphate + Purine in the cytosol. purine-nucleoside:phosphate ribosyltransferase (EC 2.4.2.1), encoded by Cecum_out_p_ctg_gfa_seq_fa_len_circular__963538_964224. KEGG R08368; MetaNetX MNXR103350.
- Phosphate + N-Ribosylnicotinamide => H+ + Ribose 1-phosphate + Nicotinamide in the cytosol. N-Ribosylnicotinamide:orthophosphate ribosyltransferase (EC 2.4.2.1), encoded by Cecum_out_p_ctg_gfa_seq_fa_len_circular__963538_964224. KEGG R02294; MetaNetX MNXR103048.
- Phosphate + Nicotinate D-ribonucleoside => H+ + Ribose 1-phosphate + Niacin in the cytosol. Nicotinate D-ribonucleoside:orthophosphate ribosyltransferase (EC 2.4.2.1), encoded by Cecum_out_p_ctg_gfa_seq_fa_len_circular__963538_964224. KEGG R02295; MetaNetX MNXR102011.
- Phosphate + Xanthosine => Ribose 1-phosphate + XAN in the cytosol. Xanthosine:orthophosphate ribosyltransferase (EC 2.4.2.1), encoded by Cecum_out_p_ctg_gfa_seq_fa_len_circular__963538_964224. KEGG R02297; MetaNetX MNXR103349.